BiGGr 562_48222: Purine metabolism
Organism: Escherichia coli (genome 562.48222)
3 reactions and 2 genes.
The model file names no subsystems; reactions are grouped by the subsystem or pathway that their identifiers have in BiGG, VMH, KEGG or MetaCyc, so a group may be only a fragment of its pathway.

- GTP(4-) -> 3',5'-cyclic GMP(1-) + diphosphate(3-) in the cytosol. guanylate cyclase (EC 4.6.1.1, 4.6.1.2), no gene assigned.
- guanosine 3'-diphosphate 5'-triphosphate(7-) + H2O -> hydron + phosphate + guanosine 3',5'-bis(diphosphate)(6-) in the cytosol. guanosine-5'-triphosphate,3'-diphosphate diphosphatase (EC 3.6.1.11, 3.6.1.40), encoded by KNGDIPHN_04738.
- guanine + H2O + hydron -> ammonium + 7H-xanthine in the cytosol. guanine deaminase (EC 3.5.4.3), encoded by KNGDIPHN_00947.

Genes: KNGDIPHN_00947, KNGDIPHN_04738